Pathway: Metabolic pathways - Stutzerimonas stutzeri 28a24 (part 8 of 8)
KEGG pathway pstt01100
Organism: Stutzerimonas stutzeri 28a24 (Prokaryotes > Bacteria > other Gammaproteobacteria > Stutzerimonas)
Projected from a reference pathway through KEGG orthologs, so not all of it need apply to this organism.
Only part of this genome's gene assignments is listed here.

## Further reactions
- Putrescine <=> 4-Aminobutyraldehyde. Putrescine + Pyruvate <=> 4-Aminobutyraldehyde + L-Alanine (R08714, EC 2.6.1.113). Catalysed by putrescine---pyruvate transaminase: CH92_21130.
- 3,4-Dihydroxymandelaldehyde <=> 3,4-Dihydroxyphenylethyleneglycol. 3,4-Dihydroxyphenylethyleneglycol + NAD+ <=> 3,4-Dihydroxymandelaldehyde + NADH + H+ (R04880, EC 1.1.1.1). Catalysed by S-(hydroxymethyl)glutathione dehydrogenase / alcohol dehydrogenase: CH92_06480.
- Creatinine <=> N-Methylhydantoin. Creatinine + H2O <=> N-Methylhydantoin + Ammonia (R02922, EC 3.5.4.21). Catalysed by cytosine/creatinine deaminase: CH92_21370; cytosine/creatinine deaminase: CH92_12515.
- L-Glutamate 5-semialdehyde <=> L-Glutamate. L-Glutamate 5-semialdehyde + NAD+ + H2O <=> L-Glutamate + NADH + H+ (R00245, EC 1.2.1.88). Catalysed by RHH-type transcriptional regulator, proline utilization regulon repressor / proline dehydrogenase / delta 1-pyrroline-5-carboxylate dehydrogenase: CH92_05630, putA.
- 3'-Phosphoadenylyl sulfate <=> Adenylyl sulfate. 3'-Phosphoadenylyl sulfate + H2O <=> Adenylyl sulfate + Orthophosphate (R00508, EC 3.1.3.7). Catalysed by 3'(2'), 5'-bisphosphate nucleotidase: CH92_20575.
- UDP-L-arabinose <=> UDP-L-arabinofuranose (R09009, EC 5.4.99.9). Catalysed by UDP-galactopyranose mutase: CH92_00385.
- sn-Glycerol 3-phosphate <=> Glycerone phosphate. sn-Glycerol 3-phosphate + NAD+ <=> Glycerone phosphate + NADH + H+ (R00842, EC 1.1.1.94). Catalysed by glycerol-3-phosphate dehydrogenase (NAD(P)+): CH92_08870.
- sn-Glycerol 3-phosphate <=> Glycerone phosphate. sn-Glycerol 3-phosphate + NADP+ <=> Glycerone phosphate + NADPH + H+ (R00844, EC 1.1.1.94). Catalysed by glycerol-3-phosphate dehydrogenase (NAD(P)+): CH92_08870.
- sn-Glycerol 3-phosphate <=> Glycerol. ATP + Glycerol <=> ADP + sn-Glycerol 3-phosphate (R00847, EC 2.7.1.30). Catalysed by glycerol kinase: glpK (CH92_14980).
- sn-Glycerol 3-phosphate <=> Glycerone phosphate. sn-Glycerol 3-phosphate + FAD <=> Glycerone phosphate + FADH2 (R00848, EC 1.1.5.3). Catalysed by glycerol-3-phosphate dehydrogenase: glpD (CH92_14990).
- sn-Glycerol 3-phosphate <=> 1-Acyl-sn-glycerol 3-phosphate. Acyl phosphate + sn-Glycerol 3-phosphate <=> 1-Acyl-sn-glycerol 3-phosphate + Orthophosphate (R12241, EC 2.3.1.275). Catalysed by acyl phosphate:glycerol-3-phosphate acyltransferase: CH92_02735.
- 1,2-Diacyl-sn-glycerol <=> Phosphatidate. ATP + 1,2-Diacyl-sn-glycerol <=> ADP + Phosphatidate (R02240, EC 2.7.1.107). Catalysed by diacylglycerol kinase (ATP): CH92_03525.
- 3-(Methylthio)propanoate <=> 1,2-Dihydroxy-5-(methylthio)pent-1-en-3-one. 1,2-Dihydroxy-5-(methylthio)pent-1-en-3-one + Oxygen <=> 3-(Methylthio)propanoate + Formate + CO (R07363, EC 1.13.11.53). Catalysed by 1,2-dihydroxy-3-keto-5-methylthiopentene dioxygenase: CH92_08465.
- Phytic acid <=> D-myo-Inositol 1,2,4,5,6-pentakisphosphate. Phytic acid + H2O <=> D-myo-Inositol 1,2,4,5,6-pentakisphosphate + Orthophosphate (R03371, EC 3.1.3.8). Catalysed by 3-phytase: CH92_07295.
- Ethanolamine <=> Acetaldehyde. Ethanolamine <=> Acetaldehyde + Ammonia (R00749, EC 4.3.1.7). Catalysed by ethanolamine ammonia-lyase large subunit: CH92_18090; ethanolamine ammonia-lyase small subunit: CH92_18095.
- CDP-diacylglycerol <=> Phosphatidylglycerophosphate. CDP-diacylglycerol + sn-Glycerol 3-phosphate <=> CMP + Phosphatidylglycerophosphate (R01801, EC 2.7.8.5). Catalysed by CDP-diacylglycerol---glycerol-3-phosphate 3-phosphatidyltransferase: CH92_11040.
- Cardiolipin <=> Phosphatidylglycerol. 2 Phosphatidylglycerol <=> Cardiolipin + Glycerol (R07390, EC 2.7.8.-). Catalysed by cardiolipin synthase A/B: CH92_05055, CH92_11390.
- Cardiolipin <=> Phosphatidylglycerol. Phosphatidylglycerol + Phosphatidylethanolamine <=> Cardiolipin + Ethanolamine (R11062, EC 2.7.8.-). Catalysed by cardiolipin synthase C: CH92_02105.
- D-Glucose 6-phosphate <=> D-Glucose. ATP + D-Glucose <=> ADP + D-Glucose 6-phosphate (R00299, EC 2.7.1.2). Catalysed by glucokinase: CH92_12430.
- D-Glucose 6-phosphate <=> D-Fructose 6-phosphate (R00771, EC 5.3.1.9). Catalysed by glucose-6-phosphate isomerase: CH92_04740.
- Glutathione <=> Cys-Gly. Glutathione + H2O <=> Cys-Gly + L-Glutamate (R00494, EC 3.4.19.13). Catalysed by gamma-glutamyltranspeptidase / glutathione hydrolase: CH92_07250, CH92_14560.
- Cys-Gly <=> Glycine + L-Cysteine. Cys-Gly + H2O <=> L-Cysteine + Glycine (R00899, EC 3.4.11.1, 3.4.11.2). Catalysed by leucyl aminopeptidase: CH92_15525; aminopeptidase N: pepN (CH92_13245).
- Glutathione <=> (5-L-Glutamyl)-L-amino acid. Glutathione + L-Amino acid <=> Cys-Gly + (5-L-Glutamyl)-L-amino acid (R01262, EC 2.3.2.2). Catalysed by gamma-glutamyltranspeptidase / glutathione hydrolase: CH92_07250, CH92_14560.
- R-S-Glutathione <=> R-S-Cysteinylglycine. R-S-Glutathione + H2O <=> R-S-Cysteinylglycine + L-Glutamate (R03916, EC 2.3.2.2). Catalysed by gamma-glutamyltranspeptidase / glutathione hydrolase: CH92_07250, CH92_14560.
- R-S-Cysteinylglycine <=> S-Substituted L-cysteine. R-S-Cysteinylglycine + H2O <=> S-Substituted L-cysteine + Glycine (R04951, EC 3.4.11.1, 3.4.11.2). Catalysed by leucyl aminopeptidase: CH92_15525; aminopeptidase N: pepN.
- Glutathione disulfide <=> Glutathione. 2 Glutathione + NADP+ <=> Glutathione disulfide + NADPH + H+ (R00115, EC 1.8.1.7). Catalysed by glutathione reductase (NADPH): CH92_11225.
- Glutathione disulfide <=> Glutathione. Hydrogen peroxide + 2 Glutathione <=> Glutathione disulfide + 2 H2O (R00274, EC 1.11.1.9). Catalysed by glutathione peroxidase: CH92_04975, CH92_07775, CH92_14020.
- L-Fucose <=> L-Fucono-1,5-lactone. L-Fucose + NAD+ <=> L-Fucono-1,5-lactone + NADH + H+ (R08926, EC 1.1.1.122). Catalysed by D-threo-aldose 1-dehydrogenase: CH92_11250.
- Nitroalkane <=> Nitrite. Ethylnitronate + Oxygen + Reduced FMN <=> Acetaldehyde + Nitrite + FMN + H2O (R00025, EC 1.13.12.16). Catalysed by nitronate monooxygenase: CH92_02925, CH92_19195.
- Peptide <=> L-Proline. Peptide + H2O <=> L-Proline + Peptide (R00135, EC 3.4.11.5). Catalysed by proline iminopeptidase: CH92_01165.
- 4-Hydroxy-2-oxoglutarate <=> Glyoxylate. 4-Hydroxy-2-oxoglutarate <=> Pyruvate + Glyoxylate (R00470, EC 4.1.3.42). Catalysed by 2-dehydro-3-deoxyphosphogluconate aldolase / (4S)-4-hydroxy-2-oxoglutarate aldolase: CH92_12365.
- L-Asparagine <=> L-Aspartate. L-Asparagine + H2O <=> L-Aspartate + Ammonia (R00485, EC 3.5.1.1). Catalysed by L-asparaginase: CH92_20565.
- L-Asparagine <=> L-Aspartate. ATP + L-Aspartate + L-Glutamine + H2O <=> AMP + Diphosphate + L-Asparagine + L-Glutamate (R00578, EC 6.3.5.4). Catalysed by asparagine synthase (glutamine-hydrolysing): CH92_08115.
- IDP <=> IMP. IDP + H2O <=> IMP + Orthophosphate (R00961, EC 3.6.1.6). Catalysed by soluble calcium-activated nucleotidase 1: CH92_09400.
- ITP <=> IMP. ITP + H2O <=> IMP + Diphosphate (R00720, EC 3.6.1.66, 3.6.1.8). Catalysed by nucleoside triphosphate diphosphatase: CH92_14540.
- ITP <=> IDP. ATP + IDP <=> ADP + ITP (R00722, EC 2.7.4.6). Catalysed by nucleoside-diphosphate kinase: CH92_15410.
- Ethanol <=> Acetaldehyde. Ethanol + NADP+ <=> Acetaldehyde + NADPH + H+ (R00746, EC 1.1.1.2). Catalysed by alcohol dehydrogenase (NADP+): CH92_15335.
- Ethanol <=> Acetaldehyde. Ethanol + NAD+ <=> Acetaldehyde + NADH + H+ (R00754, EC 1.1.1.1). Catalysed by S-(hydroxymethyl)glutathione dehydrogenase / alcohol dehydrogenase: CH92_06480.
- Mannitol <=> D-Fructose. Mannitol + NAD+ <=> D-Fructose + NADH + H+ (R00868, EC 1.1.1.67). Catalysed by mannitol 2-dehydrogenase: CH92_12220.
- D-Ribose <=> D-Ribose 5-phosphate. ATP + D-Ribose <=> ADP + D-Ribose 5-phosphate (R01051, EC 2.7.1.15). Catalysed by ribokinase: CH92_01520.
- ADP-ribose <=> D-Ribose 5-phosphate. ADP-ribose + H2O <=> AMP + D-Ribose 5-phosphate (R01054, EC 3.6.1.13, 3.6.1.-). Catalysed by ADP-ribose diphosphatase: nudF (CH92_18945); ADP compounds hydrolase: CH92_20580.
- 2-Oxosuccinamate <=> Oxaloacetate. 2-Oxosuccinamate + H2O <=> Oxaloacetate + Ammonia (R00348, EC 3.5.1.3). Catalysed by omega-amidase: CH92_15360.
- Acyl-[acyl-carrier protein] <=> trans-2,3-Dehydroacyl-[acyl-carrier protein]. Acyl-[acyl-carrier protein] + NADP+ <=> trans-2,3-Dehydroacyl-[acyl-carrier protein] + NADPH + H+ (R01404, EC 1.3.1.10). Catalysed by enoyl-[acyl-carrier protein] reductase I: CH92_12090.
- 5-Methylcytosine <=> Thymine. 5-Methylcytosine + H2O <=> Thymine + Ammonia (R01411, EC 3.5.4.1). Catalysed by cytosine/creatinine deaminase: CH92_21370; cytosine/creatinine deaminase: CH92_12515.
- Cob(I)alamin <=> Cobamide coenzyme. ATP + Cob(I)alamin <=> Triphosphate + Cobamide coenzyme (R01492, EC 2.5.1.17). Catalysed by cob(I)alamin adenosyltransferase: CH92_16315; cob(I)alamin adenosyltransferase: CH92_07705.
- Deoxycytidine <=> dCMP. dCMP + H2O <=> Deoxycytidine + Orthophosphate (R01664, EC 3.1.3.5). Catalysed by 5'/3'-nucleotidase: CH92_15150.
- Pyridoxal <=> Pyridoxamine. Pyridoxamine + H2O + Oxygen <=> Pyridoxal + Ammonia + Hydrogen peroxide (R01710, EC 1.4.3.5). Catalysed by pyridoxamine 5'-phosphate oxidase: CH92_06295.
- Pyridoxal <=> Pyridoxine. Pyridoxine + Oxygen <=> Pyridoxal + Hydrogen peroxide (R01711, EC 1.4.3.5). Catalysed by pyridoxamine 5'-phosphate oxidase: CH92_06295.
- 2-Keto-D-gluconic acid <=> D-Gluconic acid. D-Gluconic acid + FAD <=> 2-Keto-D-gluconic acid + FADH2 (R01741, EC 1.1.99.3). Catalysed by gluconate 2-dehydrogenase alpha chain: CH92_07330; gluconate 2-dehydrogenase gamma chain: CH92_07325.
- O-Acetyl-L-homoserine <=> L-Homoserine. Acetyl-CoA + L-Homoserine <=> CoA + O-Acetyl-L-homoserine (R01776, EC 2.3.1.31). Catalysed by homoserine O-acetyltransferase/O-succinyltransferase: metX.
- (S)-Lactaldehyde <=> (S)-Lactate. (S)-Lactaldehyde + NAD+ + H2O <=> (S)-Lactate + NADH + H+ (R01446, EC 1.2.1.22). Catalysed by lactaldehyde dehydrogenase / glycolaldehyde dehydrogenase: CH92_09635.
- Nicotinamide-beta-riboside <=> Nicotinamide D-ribonucleotide. Nicotinamide D-ribonucleotide + H2O <=> Nicotinamide-beta-riboside + Orthophosphate (R02323, EC 3.1.3.5). Catalysed by 5'/3'-nucleotidase: CH92_15150.
- Nicotinamide D-ribonucleotide <=> NAD+. NAD+ + H2O <=> AMP + Nicotinamide D-ribonucleotide (R00103, EC 3.6.1.22, 3.6.1.9). Catalysed by NAD+ diphosphatase: CH92_12015; nucleoside triphosphate diphosphatase: CH92_14540.
- Nicotinamide D-ribonucleotide <=> NAD+. ATP + Nicotinamide D-ribonucleotide <=> Diphosphate + NAD+ (R00137, EC 2.7.7.18). Catalysed by nicotinate-nucleotide adenylyltransferase: CH92_18800.
- Deoxyuridine <=> dUMP. dUMP + H2O <=> Deoxyuridine + Orthophosphate (R02102, EC 3.1.3.5). Catalysed by 5'/3'-nucleotidase: CH92_15150.
- (R)-Lactaldehyde <=> Methylglyoxal. (R)-Lactaldehyde + NAD+ <=> Methylglyoxal + NADH + H+ (R02527, EC 1.1.1.79). Catalysed by glyoxylate/hydroxypyruvate reductase: CH92_15135.
- (R)-S-Lactoylglutathione <=> Methylglyoxal. (R)-S-Lactoylglutathione <=> Glutathione + Methylglyoxal (R02530, EC 4.4.1.5). Catalysed by lactoylglutathione lyase: CH92_05435.
- 6-Phospho-2-dehydro-D-gluconate <=> 6-Phospho-D-gluconate. 6-Phospho-D-gluconate + NAD+ <=> 6-Phospho-2-dehydro-D-gluconate + NADH + H+ (R02032, EC 1.1.1.43). Catalysed by phosphogluconate 2-dehydrogenase: CH92_21465.
- 6-Phospho-2-dehydro-D-gluconate <=> 6-Phospho-D-gluconate. 6-Phospho-D-gluconate + NADP+ <=> 6-Phospho-2-dehydro-D-gluconate + NADPH + H+ (R02034, EC 1.1.1.43). Catalysed by phosphogluconate 2-dehydrogenase: CH92_21465.
- beta-D-Fructose 6-phosphate <=> alpha-D-Glucose 6-phosphate. alpha-D-Glucose 6-phosphate <=> beta-D-Fructose 6-phosphate (R02740, EC 5.3.1.9). Catalysed by glucose-6-phosphate isomerase: CH92_04740.
- 2-Deoxy-D-ribose 5-phosphate <=> Deoxyribose. 2-Deoxy-D-ribose 5-phosphate + ADP <=> Deoxyribose + ATP (R02750, EC 2.7.1.15). Catalysed by ribokinase: CH92_01520.
- 3-Oxoacyl-[acyl-carrier protein] <=> (3R)-3-Hydroxyacyl-[acyl-carrier protein]. (3R)-3-Hydroxyacyl-[acyl-carrier protein] + NADP+ <=> 3-Oxoacyl-[acyl-carrier protein] + NADPH + H+ (R02767, EC 1.1.1.100). Catalysed by 3-oxoacyl-[acyl-carrier protein] reductase: fabG, CH92_04070.
- (3R)-3-Hydroxyacyl-[acyl-carrier protein] <=> trans-2,3-Dehydroacyl-[acyl-carrier protein]. (3R)-3-Hydroxyacyl-[acyl-carrier protein] <=> trans-2,3-Dehydroacyl-[acyl-carrier protein] + H2O (R10208, EC 4.2.1.59). Catalysed by 3-hydroxyacyl-[acyl-carrier protein] dehydratase / trans-2-decenoyl-[acyl-carrier protein] isomerase: CH92_08865; 3-hydroxyacyl-[acyl-carrier-protein] dehydratase: CH92_06405.
- UDP-N-acetylmuramoyl-L-alanine <=> UDP-N-acetylmuramoyl-L-alanyl-D-glutamate. ATP + UDP-N-acetylmuramoyl-L-alanine + D-Glutamate <=> ADP + Orthophosphate + UDP-N-acetylmuramoyl-L-alanyl-D-glutamate (R02783, EC 6.3.2.9). Catalysed by UDP-N-acetylmuramoylalanine--D-glutamate ligase: murD (CH92_16890).
- UDP-N-acetylmuramoyl-L-alanyl-gamma-D-glutamyl-L-lysine <=> UDPMurNAc(oyl-L-Ala-D-gamma-Glu-L-Lys-D-Ala-D-Ala). ATP + UDP-N-acetylmuramoyl-L-alanyl-gamma-D-glutamyl-L-lysine + D-Alanyl-D-alanine <=> ADP + Orthophosphate + UDPMurNAc(oyl-L-Ala-D-gamma-Glu-L-Lys-D-Ala-D-Ala) (R04573, EC 6.3.2.10). Catalysed by UDP-N-acetylmuramoyl-tripeptide--D-alanyl-D-alanine ligase: CH92_16900.
- UDPMurNAc(oyl-L-Ala-D-gamma-Glu-L-Lys-D-Ala-D-Ala) <=> MurAc(oyl-L-Ala-D-gamma-Glu-L-Lys-D-Ala-D-Ala)-diphospho-undecaprenol. UDPMurNAc(oyl-L-Ala-D-gamma-Glu-L-Lys-D-Ala-D-Ala) + di-trans,poly-cis-Undecaprenyl phosphate <=> UMP + MurAc(oyl-L-Ala-D-gamma-Glu-L-Lys-D-Ala-D-Ala)-diphospho-undecaprenol (R05629, EC 2.7.8.13). Catalysed by phospho-N-acetylmuramoyl-pentapeptide-transferase: CH92_16895.
- MurAc(oyl-L-Ala-D-gamma-Glu-L-Lys-D-Ala-D-Ala)-diphospho-undecaprenol <=> Undecaprenyl-diphospho-N-acetylmuramoyl-(N-acetylglucosamine)-L-alanyl-gamma-D-glutamyl-L-lysyl-D-alanyl-D-alanine. MurAc(oyl-L-Ala-D-gamma-Glu-L-Lys-D-Ala-D-Ala)-diphospho-undecaprenol + UDP-N-acetyl-alpha-D-glucosamine <=> Undecaprenyl-diphospho-N-acetylmuramoyl-(N-acetylglucosamine)-L-alanyl-gamma-D-glutamyl-L-lysyl-D-alanyl-D-alanine + UDP (R05662, EC 2.4.1.227). Catalysed by UDP-N-acetylglucosamine--N-acetylmuramyl-(pentapeptide) pyrophosphoryl-undecaprenol N-acetylglucosamine transferase: murG.
- Pantetheine <=> Pantetheine 4'-phosphate. ATP + Pantetheine <=> ADP + Pantetheine 4'-phosphate (R02971, EC 2.7.1.33). Catalysed by type III pantothenate kinase: CH92_03170.
- UDP-N-acetylmuramoyl-L-alanine <=> UDP-N-acetylmuramate. ATP + UDP-N-acetylmuramate + L-Alanine <=> ADP + Orthophosphate + UDP-N-acetylmuramoyl-L-alanine (R03193, EC 6.3.2.8). Catalysed by UDP-N-acetylmuramate--alanine ligase: murC (CH92_16875).
- 2-Carboxy-2,5-dihydro-5-oxofuran-2-acetate <=> 3-Carboxy-cis,cis-muconate (R03307, EC 5.5.1.2). Catalysed by 3-carboxy-cis,cis-muconate cycloisomerase: CH92_07430.
- 3-Carboxy-cis,cis-muconate <=> 3,4-Dihydroxybenzoate. 3,4-Dihydroxybenzoate + Oxygen <=> 3-Carboxy-cis,cis-muconate (R01631, EC 1.13.11.3). Catalysed by protocatechuate 3,4-dioxygenase, alpha subunit: CH92_07415; protocatechuate 3,4-dioxygenase, beta subunit: CH92_07410.
- 2-Carboxy-2,5-dihydro-5-oxofuran-2-acetate <=> 2-Oxo-2,3-dihydrofuran-5-acetate. 2-Carboxy-2,5-dihydro-5-oxofuran-2-acetate <=> 2-Oxo-2,3-dihydrofuran-5-acetate + CO2 (R03470, EC 4.1.1.44). Catalysed by 4-carboxymuconolactone decarboxylase: CH92_03575, CH92_07435, CH92_13625.
- 3'-AMP <=> Adenosine. 3'-AMP + H2O <=> Adenosine + Orthophosphate (R01562, EC 3.1.3.6). Catalysed by 5'/3'-nucleotidase: CH92_15150.
- 3'-UMP <=> Uridine. 3'-UMP + H2O <=> Uridine + Orthophosphate (R01877, EC 3.1.3.6). Catalysed by 5'/3'-nucleotidase: CH92_15150.
- Cyanate <=> Carbamate. Cyanate + H+ + HCO3- <=> CO2 + Carbamate (R03546, EC 4.2.1.104). Catalysed by cyanate lyase: CH92_17425.
- Carbamate <=> Carbamoyl phosphate. ATP + Carbamate <=> ADP + Carbamoyl phosphate (R01395, EC 6.3.5.5). Catalysed by carbamoyl-phosphate synthase large subunit: carB; carbamoyl-phosphate synthase small subunit: CH92_04610.
- Hydrogen selenide <=> Selenophosphoric acid. ATP + Hydrogen selenide + H2O <=> AMP + Selenophosphoric acid + Orthophosphate (R03595, EC 2.7.9.3). Catalysed by selenide, water dikinase: CH92_08915.
- Selenophosphoric acid <=> L-Selenocysteinyl-tRNA(Sec). L-Seryl-tRNA(Sec) + Selenophosphoric acid <=> L-Selenocysteinyl-tRNA(Sec) + Orthophosphate (R08219, EC 2.9.1.1). Catalysed by L-seryl-tRNA(Ser) seleniumtransferase: CH92_00915.
- Glutaminyl-tRNA <=> L-Glutamine. ATP + L-Glutamine + tRNA(Gln) <=> AMP + Diphosphate + Glutaminyl-tRNA (R03652, EC 6.1.1.18). Catalysed by glutaminyl-tRNA synthetase: CH92_11780.
- Glutaminyl-tRNA <=> L-Glutamyl-tRNA(Gln). Glutaminyl-tRNA + L-Glutamate + Orthophosphate + ADP <=> L-Glutamyl-tRNA(Gln) + L-Glutamine + ATP + H2O (R03905, EC 6.3.5.7). Catalysed by aspartyl-tRNA(Asn)/glutamyl-tRNA(Gln) amidotransferase subunit A: CH92_09550, CH92_17225; aspartyl-tRNA(Asn)/glutamyl-tRNA(Gln) amidotransferase subunit B: gatB (CH92_17230); aspartyl-tRNA(Asn)/glutamyl-tRNA(Gln) amidotransferase subunit C: CH92_17220.
- 3'-CMP <=> Cytidine. 3'-CMP + H2O <=> Cytidine + Orthophosphate (R02370, EC 3.1.3.6). Catalysed by 5'/3'-nucleotidase: CH92_15150.
- 2-Hydroxyglutarate <=> 2-Hydroxyglutaryl-CoA. Acetyl-CoA + 2-Hydroxyglutarate <=> Acetate + 2-Hydroxyglutaryl-CoA (R04000, EC 2.8.3.12). Catalysed by glutaconate CoA-transferase, subunit A: CH92_10335; glutaconate CoA-transferase, subunit B: CH92_10340.
- 3-Hydroxyisovaleryl-CoA <=> 3-Methylcrotonyl-CoA. 3-Hydroxyisovaleryl-CoA <=> 3-Methylcrotonyl-CoA + H2O (R04137, EC 4.2.1.17). Catalysed by 3-hydroxyacyl-CoA dehydrogenase / enoyl-CoA hydratase / 3-hydroxybutyryl-CoA epimerase / enoyl-CoA isomerase: fadB.
- (2S,3S)-3-Hydroxy-2-methylbutanoyl-CoA <=> 2-Methylacetoacetyl-CoA. (2S,3S)-3-Hydroxy-2-methylbutanoyl-CoA + NAD+ <=> 2-Methylacetoacetyl-CoA + NADH + H+ (R04203, EC 1.1.1.35). Catalysed by 3-hydroxyacyl-CoA dehydrogenase / enoyl-CoA hydratase / 3-hydroxybutyryl-CoA epimerase / enoyl-CoA isomerase: fadB.
- (2S,3S)-3-Hydroxy-2-methylbutanoyl-CoA <=> 2-Methylbut-2-enoyl-CoA. (2S,3S)-3-Hydroxy-2-methylbutanoyl-CoA <=> 2-Methylbut-2-enoyl-CoA + H2O (R04204, EC 4.2.1.17). Catalysed by 3-hydroxyacyl-CoA dehydrogenase / enoyl-CoA hydratase / 3-hydroxybutyryl-CoA epimerase / enoyl-CoA isomerase: fadB.
- 2-Methylbut-2-enoyl-CoA <=> (S)-2-Methylbutanoyl-CoA. (S)-2-Methylbutanoyl-CoA + Acceptor <=> 2-Methylbut-2-enoyl-CoA + Reduced acceptor (R03172, EC 1.3.8.1, 1.3.8.7). Catalysed by butyryl-CoA dehydrogenase: CH92_10735; acyl-CoA dehydrogenase: CH92_04150, CH92_08210, CH92_12230, CH92_15165.
- (1E)-4-Oxobut-1-ene-1,2,4-tricarboxylate <=> (1E,3E)-4-Hydroxybuta-1,3-diene-1,2,4-tricarboxylate (R07839, EC 5.3.2.8). Catalysed by 4-oxalomesaconate tautomerase: CH92_18155.
- trans-3-Hydroxy-L-proline <=> 1-Pyrroline-2-carboxylate. trans-3-Hydroxy-L-proline <=> 1-Pyrroline-2-carboxylate + H2O (R04374, EC 4.2.1.77). Catalysed by trans-L-3-hydroxyproline dehydratase: CH92_01025.
- 4-Carboxy-4-hydroxy-2-oxoadipate <=> (1E)-4-Oxobut-1-ene-1,2,4-tricarboxylate. 4-Carboxy-4-hydroxy-2-oxoadipate <=> (1E)-4-Oxobut-1-ene-1,2,4-tricarboxylate + H2O (R04478, EC 4.2.1.83). Catalysed by 4-oxalomesaconate hydratase: CH92_18145.
- 3-(3-Hydroxyphenyl)propanoic acid <=> 3-(2,3-Dihydroxyphenyl)propanoate. 3-(3-Hydroxyphenyl)propanoic acid + Oxygen + NADH + H+ <=> 3-(2,3-Dihydroxyphenyl)propanoate + H2O + NAD+ (R06786, EC 1.14.13.127). Catalysed by 3-(3-hydroxy-phenyl)propionate hydroxylase: CH92_04330.
- Selenohomocysteine <=> L-Selenomethionine. Selenohomocysteine + 5-Methyltetrahydropteroyltri-L-glutamate <=> L-Selenomethionine + Tetrahydropteroyltri-L-glutamate (R09365, EC 2.1.1.13, 2.1.1.14). Catalysed by 5-methyltetrahydrofolate--homocysteine methyltransferase: CH92_11895; 5-methyltetrahydropteroyltriglutamate--homocysteine methyltransferase: CH92_15615.
- L-Selenomethionine <=> Selenomethionyl-tRNA(Met). ATP + L-Selenomethionine + tRNA(Met) <=> AMP + Diphosphate + Selenomethionyl-tRNA(Met) (R04773, EC 6.1.1.10). Catalysed by methionyl-tRNA synthetase: metG (CH92_05710).
- Guanosine 3'-phosphate <=> Guanosine. Guanosine 3'-phosphate + H2O <=> Guanosine + Orthophosphate (R02148, EC 3.1.3.6). Catalysed by 5'/3'-nucleotidase: CH92_15150.
- trans-3-Chloroallyl aldehyde <=> trans-3-Chloro-2-propene-1-ol. trans-3-Chloro-2-propene-1-ol + NAD+ <=> trans-3-Chloroallyl aldehyde + NADH + H+ (R05233, EC 1.1.1.1). Catalysed by S-(hydroxymethyl)glutathione dehydrogenase / alcohol dehydrogenase: CH92_06480.
- cis-3-Chloroallyl aldehyde <=> cis-3-Chloro-2-propene-1-ol. cis-3-Chloro-2-propene-1-ol + NAD+ <=> cis-3-Chloroallyl aldehyde + NADH + H+ (R05234, EC 1.1.1.1). Catalysed by S-(hydroxymethyl)glutathione dehydrogenase / alcohol dehydrogenase: CH92_06480.
- Chloroacetic acid <=> Glycolate. Chloroacetic acid + H2O <=> Glycolate + Hydrochloric acid (R05287, EC 3.8.1.3). Catalysed by haloacetate dehalogenase: CH92_06685.
- cis-2-Chloro-4-carboxymethylenebut-2-en-1,4-olide <=> 2-Chloromaleylacetate. cis-2-Chloro-4-carboxymethylenebut-2-en-1,4-olide + H2O <=> 2-Chloromaleylacetate (R05511, EC 3.1.1.45). Catalysed by carboxymethylenebutenolidase: CH92_01865, CH92_15830.
- D-Galactarate <=> 5-Dehydro-4-deoxy-D-glucarate. D-Galactarate <=> 5-Dehydro-4-deoxy-D-glucarate + H2O (R05608, EC 4.2.1.42). Catalysed by galactarate dehydratase: garD (CH92_11165).
- L-Allothreonine <=> Glycine. L-Allothreonine <=> Glycine + Acetaldehyde (R06171, EC 4.1.2.48). Catalysed by threonine aldolase: CH92_07810, CH92_11245.
- 4-Fluoromuconolactone <=> 2-Maleylacetate. 4-Fluoromuconolactone + H2O <=> 2-Maleylacetate + Hydrofluoric acid (R08121, EC 3.1.1.45). Catalysed by carboxymethylenebutenolidase: CH92_01865, CH92_15830.
- Linamarin <=> Acetone cyanohydrin. Linamarin + H2O <=> Acetone cyanohydrin + beta-D-Glucose (R10040, EC 3.2.1.21). Catalysed by beta-glucosidase: CH92_14480.
- 2-Furoate <=> 2-Furoyl-CoA. ATP + 2-Furoate + CoA <=> AMP + Diphosphate + 2-Furoyl-CoA (R02986, EC 6.2.1.31). Catalysed by 2-furoate---CoA ligase: CH92_11545.
- 2-Furoyl-CoA <=> S-(5-Hydroxy-2-furoyl)-CoA. 2-Furoyl-CoA + Acceptor + H2O <=> S-(5-Hydroxy-2-furoyl)-CoA + Reduced acceptor (R02987, EC 1.3.99.8). Catalysed by 2-furoyl-CoA dehydrogenase large subunit: CH92_11530; 2-furoyl-CoA dehydrogenase FAD binding subunit: CH92_11535; 2-furoyl-CoA dehydrogenase 2Fe-2S iron sulfur subunit: CH92_11540.
- 2-Oxoglutaryl-CoA <=> 2-Oxoglutarate. 2-Oxoglutaryl-CoA + H2O <=> 2-Oxoglutarate + CoA (R10210). Catalysed by 2-oxoglutaroyl-CoA hydrolase: CH92_11550.
- (S)-2-Aminobutanoate <=> 2-Oxobutanoate. (S)-2-Aminobutanoate + 2-Oxoglutarate <=> 2-Oxobutanoate + L-Glutamate (R10991, EC 2.6.1.42). Catalysed by branched-chain amino acid aminotransferase: CH92_19095.
- (S)-2-Aminobutanoate <=> gamma-L-Glutamyl-L-2-aminobutyrate. ATP + L-Glutamate + (S)-2-Aminobutanoate <=> ADP + Orthophosphate + gamma-L-Glutamyl-L-2-aminobutyrate (R10993, EC 6.3.2.2). Catalysed by glutamate---cysteine ligase: CH92_20855.
- gamma-L-Glutamyl-L-2-aminobutyrate <=> Ophthalmate. ATP + gamma-L-Glutamyl-L-2-aminobutyrate + Glycine <=> ADP + Orthophosphate + Ophthalmate (R10994, EC 6.3.2.3). Catalysed by glutathione synthase: CH92_19745.
- Acyl-[acyl-carrier protein] <=> Acyl phosphate. Acyl-[acyl-carrier protein] + Orthophosphate <=> Acyl phosphate + Acyl-carrier protein (R12240, EC 2.3.1.274). Catalysed by phosphate acyltransferase: CH92_06880.
- Daidzin <=> Daidzein. Daidzin + H2O <=> Daidzein + beta-D-Glucose (R13051, EC 3.2.1.21). Catalysed by beta-glucosidase: CH92_14480.
- Acyl-[acyl-carrier protein] + Malonyl-[acyl-carrier protein] <=> 3-Oxoacyl-[acyl-carrier protein] + CO2 + Acyl-carrier protein (R02768, EC 2.3.1.179, 2.3.1.41). Catalysed by 3-oxoacyl-[acyl-carrier-protein] synthase I: CH92_02565, CH92_08860; 3-oxoacyl-[acyl-carrier-protein] synthase II: CH92_02550, CH92_06900.

## Other genes on the map
- CH92_08615: cytochrome c oxidase cbb3-type subunit IV [K00407]
- CH92_16975: ubiquinol-cytochrome c reductase iron-sulfur subunit [K00411; EC 7.1.1.8]
- CH92_16970: ubiquinol-cytochrome c reductase cytochrome b subunit [K00412]
- CH92_16965: ubiquinol-cytochrome c reductase cytochrome c1 subunit [K00413]
- CH92_21180: stearoyl-CoA desaturase (Delta-9 desaturase) [K00507; EC 1.14.19.1]
- CH92_21875: F-type H+-transporting ATPase subunit a [K02108]
- CH92_21865: F-type H+-transporting ATPase subunit b [K02109]
- CH92_21870: F-type H+-transporting ATPase subunit c [K02110]
- CH92_21855: F-type H+/Na+-transporting ATPase subunit alpha [K02111; EC 7.1.2.2, 7.2.2.1]
- CH92_21845: F-type H+/Na+-transporting ATPase subunit beta [K02112; EC 7.1.2.2, 7.2.2.1]
- CH92_21860: F-type H+-transporting ATPase subunit delta [K02113]
- CH92_21840: F-type H+-transporting ATPase subunit epsilon [K02114]
- CH92_21850: F-type H+-transporting ATPase subunit gamma [K02115]
- CH92_00520: cytochrome c oxidase assembly protein subunit 11 [K02258]
- CH92_00515: cytochrome oxidase subunit I [K02274; EC 7.1.1.9]
- CH92_08680: cytochrome B561 [K02275; EC 7.1.1.9]
- CH92_00525: MFS transporter [K02276; EC 7.1.1.9]
- CH92_19085: lipopolysaccharide heptosyltransferase I [K02841; EC 2.4.99.23]
- CH92_19090: lipopolysaccharide heptosyltransferase II [K02843; EC 2.4.99.24]
- CH92_19080: UDP-glucose:(heptosyl)LPS alpha-1,3-glucosyltransferase [K02844; EC 2.4.1.-]
- CH92_19075: lipopolysaccharide core heptose(I) kinase [K02848; EC 2.7.1.235]
- CH92_16910: cell division protein [K03587; EC 3.4.16.4]
- mtgA (CH92_19880): peptidoglycan transglycosylase [K03814; EC 2.4.99.28]
- CH92_04375: vanillate monooxygenase [K03862; EC 1.14.13.82]
- CH92_17840: NADH:quinone reductase (non-electrogenic) [K03885; EC 1.6.5.9]
- CH92_16705: penicillin-binding protein [K05365; EC 2.4.99.28, 3.4.16.4]
- CH92_02480: peptidase [K05366; EC 2.4.99.28, 3.4.16.4]
- CH92_18785: penicillin-binding protein 2 [K05515; EC 3.4.16.4]
- CH92_18765: D-alanyl-D-alanine carboxypeptidase [K07258; EC 3.4.16.4]
- CH92_13030: D-alanyl-D-alanine carboxypeptidase [K07259; EC 3.4.16.4, 3.4.21.-]
- CH92_12415: sulfoquinovose isomerase [K18479; EC 5.3.1.31]

## Modules complete in this genome
- Valine/isoleucine biosynthesis, pyruvate => valine / 2-oxobutanoate => isoleucine (M00019)
- Serine biosynthesis, glycerate-3P => serine (M00020)
- Cysteine biosynthesis, serine => cysteine (M00021)
- Shikimate pathway, phosphoenolpyruvate + erythrose-4P => chorismate (M00022)
- Tryptophan biosynthesis, chorismate => tryptophan (M00023)
- Phenylalanine biosynthesis, chorismate => phenylpyruvate => phenylalanine (M00024)
- Riboflavin biosynthesis, plants and bacteria, GTP => riboflavin/FMN/FAD (M00125)
- Histidine biosynthesis, PRPP => histidine (M00026)
- De novo purine biosynthesis, PRPP + glutamine => IMP (M00048)
- Adenine ribonucleotide biosynthesis, IMP => ADP,ATP (M00049)
- Guanine ribonucleotide biosynthesis, IMP => GDP,GTP (M00050)
- Pyrimidine ribonucleotide biosynthesis, UMP => UDP/UTP,CDP/CTP (M00052)
- Cytochrome c oxidase, cbb3-type (M00156)
- Methionine salvage pathway (M00034)
- Tyrosine biosynthesis, chorismate => arogenate => tyrosine (M00040)
- beta-Oxidation, acyl-CoA synthesis (M00086)
- CMP-KDO biosynthesis, ribulose-5P => CMP-KDO (M00063)
- Tyrosine degradation, tyrosine => homogentisate (M00044)
- NADH:quinone oxidoreductase, prokaryotes (M00144)
- Succinate dehydrogenase, prokaryotes (M00149)
- Citrate cycle, first carbon oxidation, oxaloacetate => 2-oxoglutarate (M00010)
- Citrate cycle, second carbon oxidation, 2-oxoglutarate => oxaloacetate (M00011)
- Glycolysis, core module involving three-carbon compounds (M00002)
- Gluconeogenesis, oxaloacetate => fructose-6P (M00003)
- PRPP biosynthesis, ribose-5P => PRPP (M00005)
- NAD biosynthesis, aspartate => quinolinate => NAD (M00115)
- Ubiquinone biosynthesis, prokaryotes, chorismate (+ polyprenyl-PP) => ubiquinol (M00117)
- Glutathione biosynthesis, glutamate => glutathione (M00118)
- Pantothenate biosynthesis, valine/L-aspartate => pantothenate (M00119)
- Pentose phosphate pathway, non-oxidative phase, fructose-6P => ribose-5P (M00007)
- Entner-Doudoroff pathway, glucose-6P => glyceraldehyde-3P + pyruvate (M00008)
- Citrate cycle (TCA cycle, Krebs cycle) (M00009)
- Proline biosynthesis, glutamate => proline (M00015)
- Lysine biosynthesis, succinyl-DAP pathway, aspartate => lysine (M00016)
- Threonine biosynthesis, aspartate => homoserine => threonine (M00018)
- Coenzyme A biosynthesis, pantothenate => CoA (M00120)
- Heme biosynthesis, plants and bacteria, glutamate => heme (M00121)
- Cobalamin biosynthesis, cobyrinate a,c-diamide => cobalamin (M00122)
- Biotin biosynthesis, pimeloyl-ACP/CoA => biotin (M00123)
- Pyridoxal phosphate biosynthesis, erythrose-4P => pyridoxal-P (M00124)
- Lycopene biosynthesis, geranylgeranyl-PP => lycopene (M00097)
- Assimilatory sulfate reduction, sulfate => H2S (M00176)
- Cytochrome bc1 complex respiratory unit (M00151)
- Cytochrome c oxidase, prokaryotes (M00155)
- UDP-Glc biosynthesis, Glc => UDP-Glc (M00549)
- Betaine biosynthesis, choline => betaine (M00555)
- Glycine cleavage system (M00621)
- Assimilatory nitrate reduction, nitrate => ammonia (M00531)
- Isoleucine biosynthesis, threonine => 2-oxobutanoate => isoleucine (M00570)
- Pimeloyl-ACP biosynthesis, BioC-BioH pathway, malonyl-ACP => pimeloyl-ACP (M00572)
- F-type ATPase, prokaryotes and chloroplasts (M00157)
- Phosphate acetyltransferase-acetate kinase pathway, acetyl-CoA => acetate (M00579)
- Leucine biosynthesis, 2-oxoisovalerate => 2-oxoisocaproate (M00432)
- Fatty acid biosynthesis, elongation (M00083)
- Pyruvate oxidation, pyruvate => acetyl-CoA (M00307)
- beta-Oxidation (M00087)
- Phosphatidylethanolamine (PE) biosynthesis, PA => PS => PE (M00093)
- Siroheme biosynthesis, glutamyl-tRNA => siroheme (M00846)
- dTDP-L-Rha biosynthesis, Glc-1P => dTDP-L-Rha (M00793)
- Lipoic acid biosynthesis, plants and bacteria, octanoyl-ACP => dihydrolipoyl-E2/H (M00881)
- Molybdenum cofactor biosynthesis, GTP => molybdenum cofactor (M00880)
- Pyrimidine deoxyribonucleotide biosynthesis, UDP => dTTP (M00938)
- Pyrimidine degradation, uracil => 3-hydroxypropanoate (M00939)
- Betaine degradation, bacteria, betaine => pyruvate (M00975)
- Hydroxyproline degradation, trans-4-hydroxy-L-proline => 2-oxoglutarate (M00948)
- Proline degradation, proline => glutamate (M00970)
- Guanine ribonucleotide degradation, GMP => Urate (M00959)
- UDP-GlcNAc biosynthesis, prokaryotes, Fru-6P => UDP-GlcNAc (M00909)
- Adenine ribonucleotide degradation, AMP => Urate (M00958)
- Ectoine degradation, ectoine => aspartate (M00919)
- UDP-MurNAc biosynthesis, Fru-6P => UDP-MurNAc (M00995)
- UDP-GlcA/GalA biosynthesis, UDP-Glc => UDP-GlcA => UDP-GalA (M00999)
- UDP-QuiNAc biosynthesis, UDP-GlcNAc => UDP-QuiNAc (M01009)
- UDP-ManNAcA biosynthesis, UDP-GlcNAc => UDP-ManNAcA (M01014)
- UDP-MurNAc biosynthesis, anhMurNAc => UDP-MurNAc (M00996)
- UDP-Galf biosynthesis, UDP-Glc => UDP-Galf (M01004)
- Zeaxanthin biosynthesis, lycopene => beta-carotene => zeaxanthin (M01045)
- Methylcitrate cycle (M00982)
- GDP-Man biosynthesis, Fru-6P => GDP-Man (M01000)
- GDP-6-deoxy-Tal biosynthesis, GDP-Man => GDP-6-deoxy-Tal (M01019)

## Related pathways
- Glycolysis / Gluconeogenesis; Citrate cycle (TCA cycle); Pentose phosphate pathway; Pentose and glucuronate interconversions; Fructose and mannose metabolism; Galactose metabolism; Ascorbate and aldarate metabolism; Fatty acid biosynthesis; Fatty acid degradation; Ubiquinone and other terpenoid-quinone biosynthesis; Oxidative phosphorylation; Arginine biosynthesis; Purine metabolism; Pyrimidine metabolism; Alanine, aspartate and glutamate metabolism; Glycine, serine and threonine metabolism; Monobactam biosynthesis; Cysteine and methionine metabolism; Valine, leucine and isoleucine degradation; Valine, leucine and isoleucine biosynthesis; Lysine biosynthesis; Lysine degradation; Arginine and proline metabolism; Carbapenem biosynthesis; Histidine metabolism; Tyrosine metabolism; Phenylalanine metabolism; Chlorocyclohexane and chlorobenzene degradation; Benzoate degradation; Fluorobenzoate degradation; Furfural degradation; Tryptophan metabolism; Phenylalanine, tyrosine and tryptophan biosynthesis; Novobiocin biosynthesis; beta-Alanine metabolism; Taurine and hypotaurine metabolism; Selenocompound metabolism; Cyanoamino acid metabolism; D-Amino acid metabolism; Glutathione metabolism; Starch and sucrose metabolism; Amino sugar and nucleotide sugar metabolism; Streptomycin biosynthesis; Polyketide sugar unit biosynthesis; Acarbose and validamycin biosynthesis; Lipopolysaccharide biosynthesis; O-Antigen nucleotide sugar biosynthesis; Exopolysaccharide biosynthesis; Peptidoglycan biosynthesis; Teichoic acid biosynthesis; Glycerolipid metabolism; Inositol phosphate metabolism; Glycerophospholipid metabolism; alpha-Linolenic acid metabolism; Pyruvate metabolism; Dioxin degradation; Xylene degradation; Toluene degradation; Chloroalkane and chloroalkene degradation; Naphthalene degradation; Aminobenzoate degradation; Glyoxylate and dicarboxylate metabolism; Propanoate metabolism; Styrene degradation; Butanoate metabolism; C5-Branched dibasic acid metabolism; One carbon pool by folate; Methane metabolism; Carbon fixation by Calvin cycle; Other carbon fixation pathways; Thiamine metabolism; Riboflavin metabolism; Vitamin B6 metabolism; Nicotinate and nicotinamide metabolism; Pantothenate and CoA biosynthesis; Biotin metabolism; Lipoic acid metabolism; Folate biosynthesis; Porphyrin metabolism; Terpenoid backbone biosynthesis; Carotenoid biosynthesis; Pinene, camphor and geraniol degradation; Nitrogen metabolism; Sulfur metabolism; Caprolactam degradation; Degradation of flavonoids; Biosynthesis of various plant secondary metabolites; Biosynthesis of unsaturated fatty acids
